De Novo Triacylglycerol Biosynthesis TG(8:0/13:0/13:0) (SMP0101197, PW102237)

Organism: Mus musculus
Category: Metabolic

Summary
A triglyceride (TG, triacylglycerol, TAG, or triacylglyceride) is an ester derived from glycerol and three fatty acids. Triglycerides are the main constituents of body fat in humans and other animals, as well as vegetable fat. They are also present in the blood to enable the bidirectional transference of adipose fat and blood glucose from the liver, and are a major component of human skin oils (Wikipedia). De novo biosynthesis of triglycerides is also known as the phosphatidic acid pathway, and it is mainly associated with the liver and adipose tissue. All membrane-localized enzymes are coloured dark green in the image. First, dihydroxyacetone phosphate (or glycerone phosphate) from glycolysis is used by the cytosolic enzyme glycerol-3-phosphate dehydrogenase [NAD(+)] to synthesize sn-glycerol 3-phosphate. Second, the mitochondrial outer membrane enzyme glycerol-3-phosphate acyltransferase esterifies an acyl-group to the sn-1 position of sn-glycerol 3-phosphate to form 1-acyl-sn-glycerol 3-phosphate (lysophosphatidic acid or LPA). The next three steps are localized to the endoplasmic reticulum membrane. The enzyme 1-acyl-sn-glycerol-3-phosphate acyltransferase converts LPA into phosphatidic acid (1,2-diacyl-sn-glycerol 3-phosphate) by esterifying an acyl-group to the sn-2 position of the glycerol backbone. Next, magnesium-dependent phosphatidate phosphatase catalyzes the conversion of phosphatidic acid into diacylglycerol. Last, the enzyme diacylglycerol O-acyltransferase synthesizes triacylglycerol from diacylglycerol and a fatty acyl-CoA.

Steps
1. NADH + Dihydroxyacetone phosphate + Hydrogen Ion => NAD + Glycerol 3-phosphate; enzyme: Glycerol-3-phosphate dehydrogenase [NAD(+)], cytoplasmic (Gpd1)
2. Octanoyl-CoA + Glycerol 3-phosphate => Coenzyme A + LPA(8:0/0:0); enzyme: Glycerol-3-phosphate acyltransferase 1, mitochondrial (Gpam)
3. Transport: LPA(8:0/0:0) [Mitochondrial Outer Membrane] => LPA(8:0/0:0) [Endoplasmic Reticulum Membrane]
4. LPA(8:0/0:0) + Tridecanoyl-CoA => Coenzyme A + PA(8:0/13:0); enzyme: 1-acyl-sn-glycerol-3-phosphate acyltransferase beta (Agpat2)
5. Water + PA(8:0/13:0) => DG(8:0/13:0/0:0) + Phosphate; enzyme: Phosphatidate phosphatase LPIN1 (Lpin1)
6. DG(8:0/13:0/0:0) + Tridecanoyl-CoA => Coenzyme A + TG(8:0/13:0/13:0); enzyme: Diacylglycerol O-acyltransferase 1 (Dgat1)

Linked pathways
Glycolysis via Dihydroxyacetone phosphate

Proteins
Diacylglycerol O-acyltransferase 1 (Dgat1, Q9Z2A7); Glycerol-3-phosphate acyltransferase 1, mitochondrial (Gpam, Q61586); Phosphatidate phosphatase LPIN1 (Lpin1, Q91ZP3); 1-acyl-sn-glycerol-3-phosphate acyltransferase beta (Agpat2, Q8K3K7); Glycerol-3-phosphate dehydrogenase [NAD(+)], cytoplasmic (Gpd1, P13707)

Metabolites
Coenzyme A; DG(8:0/13:0/0:0); Dihydroxyacetone phosphate; Glycerol 3-phosphate; Hydrogen Ion; LPA(8:0/0:0); NAD; NADH; Octanoyl-CoA; PA(8:0/13:0); Phosphate; TG(8:0/13:0/13:0); Tridecanoyl-CoA; Water